AGORA2 Escherichia coli KTE105: Citric acid cycle
Organism: Escherichia coli KTE105
26 reactions and 40 genes.

1. aconitase (half-reaction A, Citrate hydro-lyase), EC 4.2.1.3
   Citrate <-> cis-Aconitate + H2O  (cytosol)
   Genes: WI7_RS22190 or (WI7_RS16560 and WI7_RS16560)

2. aconitase (half-reaction B, Isocitrate hydro-lyase), EC 4.2.1.3
   cis-Aconitate + H2O <-> Isocitrate  (cytosol)
   Genes: WI7_RS22190 or (WI7_RS16560 and WI7_RS16560)

3. isocitrate dehydrogenase NAD irreversible
   Isocitrate + NAD+ -> 2-Oxoglutarate + CO2 + NADH  (cytosol)

4. 2-oxoglutarate dehydrogenase, EC 1.2.4.2
   2-Oxoglutarate + H+ + Thiamine diphosphate -> 3-Carboxy-1-hydroxypropyl-ThPP + CO2  (cytosol)
   Genes: 1169373.3.157_13.peg or 1169373.3.766_11.peg or 1169373.3.767_12.peg

5. 3-Carboxy-1-hydroxypropyl-ThPP:lipoamide, EC 1.2.4.2
   3-Carboxy-1-hydroxypropyl-ThPP + lipoamide <-> S-Succinyldihydrolipoamide + Thiamine diphosphate  (cytosol)
   Genes: 1169373.3.157_13.peg or 1169373.3.766_11.peg or 1169373.3.767_12.peg

6. Isocitrate Dehydrogenase (NADP), EC 1.1.1.42
   Isocitrate + NADP+ -> 2-Oxoglutarate + CO2 + NADPH  (cytosol)
   Genes: 1169373.3.1185_7.peg or 1169373.3.1213_7.peg

7. Isocitrate lyase, EC 4.1.3.1
   Isocitrate -> glyoxylate + Succinate  (cytosol)
   Genes: 1169373.3.4267_41.peg

8. succinate dehydrogenase
   FAD + Succinate -> FADH2 + Fumarate  (cytosol)

9. fumarate reductase, EC 1.3.99.1
   Fumarate + Menaquinol 8 -> Menaquinone 8 + Succinate  (cytosol)
   Genes: 1169373.3.4417_26.peg or 1169373.3.4418_24.peg

10. Malate dehydrogenase (menaquinone 8 as acceptor), EC 1.1.5.4
   L-malate + Menaquinone 8 -> Menaquinol 8 + Oxaloacetate  (cytosol)
   Genes: 1169373.3.2361_40.peg

11. Malate Dehydrogenase, EC 1.1.1.299, 1.1.1.37
   L-malate + NAD+ <-> H+ + NADH + Oxaloacetate  (cytosol)
   Genes: 1169373.3.3449_38.peg or 1169373.3.848_38.peg

12. ITP oxaloacetate carboxy lyase adding ITP phosphoenolpyruvate forming, irreversible
   ITP(3-) + Oxaloacetate -> CO2 + IDP(3-) + Phosphoenolpyruvate  (cytosol)
   Genes: WI7_RS04370 or WP_000050153.1

13. Oxaloacetate synthase, reversible, EC 2.3.3.1, 2.3.3.3, 4.1.3.7
   Citrate + CoA + H+ <-> Acetyl-CoA + H2O + Oxaloacetate  (cytosol)
   Genes: 1169373.3.760.peg

14. phosphoenolpyruvate carboxykinase, EC 4.1.1.49
   ATP + Oxaloacetate -> ADP + CO2 + Phosphoenolpyruvate  (cytosol)
   Genes: WI7_RS05835

15. succinate dehydrogenase (irreversible) (menaquinone8)
   Menaquinone 8 + Succinate -> Fumarate + Menaquinol 8  (cytosol)
   Genes: 1169373.3.762_29.peg or 1169373.3.763_33.peg

16. fumarate reductase, EC 1.3.99.1
   2-Demethylmenaquinol 8 + Fumarate -> 2-Demethylmenaquinone 8 + Succinate  (cytosol)
   Genes: 1169373.3.4417_26.peg or 1169373.3.4418_24.peg

17. succinate dehydrogenase (irreversible), EC 1.3.5.2
   Ubiquinone-8 + Succinate -> Fumarate + Ubiquinol-8  (cytosol)
   Genes: 1169373.3.762_29.peg or 1169373.3.763_33.peg

18. fumarate reductase, EC 1.3.99.1
   Fumarate + Ubiquinol-8 -> Ubiquinone-8 + Succinate  (cytosol)

19. succinyl-CoA synthetase (ADP-forming), EC 6.2.1.5
   ATP + CoA + Succinate <-> ADP + phosphate + Succinyl-CoA  (cytosol)
   Genes: 1169373.3.768_21.peg or 1169373.3.769_20.peg

20. succinyl-CoA:enzyme N6-(dihydrolipoyl)lysine S-succinyltransferase, irreversible
   dihydrolipoamide + Succinyl-CoA -> S-Succinyldihydrolipoamide + CoA  (cytosol)
   Genes: 1169373.3.157_13.peg or 1169373.3.766_11.peg or 1169373.3.767_12.peg

21. Fumarase, EC 4.2.1.2
   Fumarate + H2O <-> L-malate  (cytosol)
   Genes: 1169373.3.1649_36.peg or 1169373.3.1650_34.peg or 1169373.3.4385_35.peg or 1169373.3.4403_36.peg or 1169373.3.773_37.peg

22. (S)-Malate:FAD oxidoreductase, irreversible
   FAD + L-malate -> FADH2 + Oxaloacetate  (cytosol)
   Genes: WI7_RS11670 or WP_001546899.1

23. Malate dehydrogenase (ubiquinone 8 as acceptor), EC 1.1.5.4
   L-malate + Ubiquinone-8 -> Oxaloacetate + Ubiquinol-8  (cytosol)
   Genes: 1169373.3.2361_40.peg

24. malic enzyme (NAD), EC 1.1.1.38
   L-malate + NAD+ -> CO2 + NADH + Pyruvate  (cytosol)
   Genes: WP_000433464.1 or WI7_RS15820

25. Citrate Lyase, EC 4.1.3.6
   Citrate -> Acetate + Oxaloacetate  (cytosol)
   Genes: WI7_RS19775 or WI7_RS19780 or WI7_RS19770

26. succinate dehyrdogenase, EC 1.3.99.1
   FADH2 + Ubiquinone-8 <-> FAD + Ubiquinol-8  (cytosol)
   Genes: ((WI7_RS01815 or WP_000775539.1 or WI7_RS19310) and (WI7_RS01820 or WI7_RS19305)) or WI7_RS19320 or WI7_RS19315